Nitrogen cycle - Mycobacterium tuberculosis variant bovis AF2122/97
KEGG pathway mbo01310
Organism: Mycobacterium tuberculosis variant bovis AF2122/97 (Prokaryotes > Bacteria > Actinomycetota > Mycobacterium)
Derived from the reference map by orthology, which does not show that the pathway is active here.
Class: Pathway map

## Dissimilatory nitrate reduction, nitrate => ammonia (module M00530, complete in this genome)
1. Nitrate => Nitrite. Nitrite + Acceptor + H2O <=> Nitrate + Reduced acceptor (R00798, EC 1.7.99.-). Catalysed by nitrate reductase / nitrite oxidoreductase, alpha subunit: narG (BQ2027_MB1193), narX (BQ2027_MB1765C); nitrate reductase / nitrite oxidoreductase, beta subunit: narH (BQ2027_MB1194); nitrate reductase gamma subunit: narI (BQ2027_MB1196). Alternatively: Nitrate + Hydroquinone <=> Nitrite + Quinone + H2O (R09497, EC 1.7.5.1). Catalysed by nitrate reductase / nitrite oxidoreductase, alpha subunit: narG, narX; nitrate reductase / nitrite oxidoreductase, beta subunit: narH; nitrate reductase gamma subunit: narI.
2. Nitrite => Ammonia. Ammonia + 3 NAD+ + 2 H2O <=> Nitrite + 3 NADH + 3 H+ (R00787, EC 1.7.1.15). Catalysed by nitrite reductase (NADH) large subunit: nirB (BQ2027_MB0258); nitrite reductase (NADH) small subunit: nirD (BQ2027_MB0259).

## Modules complete in this genome
Dissimilatory nitrate reduction, nitrate => ammonia (M00530)
